Methionine Metabolism in Escherichia coli
Subsystem of all_models_refined (auz107/DS_Lab), a genome-scale metabolic model of Escherichia coli. It holds 14 reactions and 14 genes.

1. homoserine O-succinyltransferase, EC 2.3.1.46
   L-Homoserine + Succinyl-CoA -> CoA + O-Succinyl-L-homoserine  (cytosol)
   Genes: metA

2. O-succinylhomoserine lyase (L-cysteine), EC 2.5.1.48
   L-Cysteine + O-Succinyl-L-homoserine -> L-Cystathionine + H+ + Succinate  (cytosol)
   Genes: metB

3. cystathionine b-lyase, EC 4.4.1.8
   L-Cystathionine + H2O -> L-Homocysteine + Ammonium + Pyruvate  (cytosol)
   Genes: (malY) or (metC)

4. homocysteine S-methyltransferase, EC 2.1.1, 2.1.1.10
   S-Adenosyl-L-methionine + L-Homocysteine -> S-Adenosyl-L-homocysteine + H+ + L-Methionine  (cytosol)
   Genes: mmuM

5. S-adenosylhomocysteine nucleosidase, EC 3.2.2.9
   S-Adenosyl-L-homocysteine + H2O -> Adenine + S-Ribosyl-L-homocysteine  (cytosol)
   Genes: mtn

6. S-ribosylhomocysteine cleavage enzyme, EC 4.4.1.21
   S-Ribosyl-L-homocysteine -> 4,5-dihydroxy-2,3-pentanedione + L-Homocysteine  (cytosol)
   Genes: luxS

7. _4,5-dihydroxy-2,3-pentanedione cyclization (spontaneous)
   4,5-dihydroxy-2,3-pentanedione -> H2O + 4-hydroxy-5-methyl-3(2H)-furanone  (cytosol)
   Genes: none (spontaneous)

8. Homocysteine Methyltransferase, EC 2.1.1.10
   L-Homocysteine + S-Methyl-L-methionine -> H+ + 2 L-Methionine  (cytosol)
   Genes: mmuM

9. methionine adenosyltransferase, EC 2.5.1.6
   ATP + H2O + L-Methionine -> S-Adenosyl-L-methionine + Phosphate + Diphosphate  (cytosol)
   Genes: metK

10. methionine oxidation (spontaneous)
   Hydrogen peroxide + L-Methionine -> H2O + L-Methionine Sulfoxide  (cytosol)
   Genes: none (spontaneous)

11. L-methionine-S-oxide reductase, EC 1.8.4.13, 1.8.4.14
   L-Methionine Sulfoxide + Reduced thioredoxin -> H2O + L-Methionine + Oxidized thioredoxin  (cytosol)
   Genes: (trxC) and (msrA) or (trxA) and (msrA)

12. methionine oxidation 2 (spontaneous)
   Hydrogen peroxide + L-Methionine -> H2O + L-methionine-R-sulfoxide  (cytosol)
   Genes: none (spontaneous)

13. L-methionine-R-sulfoxide reductase, EC 1.8.4.14
   L-methionine-R-sulfoxide + Reduced thioredoxin -> H2O + L-Methionine + Oxidized thioredoxin  (cytosol)
   Genes: (trxC) and (msrB) or (trxA) and (msrB)

14. methionine synthase, EC 2.1.1.13
   5-Methyltetrahydrofolate + L-Homocysteine -> H+ + L-Methionine + 5,6,7,8-Tetrahydrofolate  (cytosol)
   Genes: (metH) or (metE)